Sulfur metabolism in Parascardovia denticolens DSM 10105 = JCM 12538
Subsystem of KBase model GCF_001042675.1, a genome-scale metabolic model of Parascardovia denticolens DSM 10105 = JCM 12538. It holds 3 reactions.
The model file names no subsystems; reactions are grouped by the subsystem or pathway that their identifiers have in BiGG, VMH, KEGG or MetaCyc, so a group may be only a fragment of its pathway.

1. Sulfite:ferricytochrome-c oxidoreductase (rxn00378_c0), EC 1.8.2.1
   Sulfate + 3 H+ + 2 Cytochrome c2+ -> H2O + Sulfite + 2 Cytochrome c3+  (cytosol)
   KEGG R00528

2. hydrogen-sulfide:NADP+ oxidoreductase (rxn00623_c0), EC 1.8.1.2, 1.8.2.2
   3 NADPH + 3 H+ + Sulfite -> 3 H2O + 3 NADP + H2S  (cytosol)
   KEGG R00858

3. L-homocysteine hydrogen-sulfide-lyase (deaminating; 2-oxobutanoate-forming) (rxn00949_c0), EC 4.4.1.2
   NH3 + H+ + 2-Oxobutyrate + H2S -> H2O + Homocysteine  (cytosol)
   KEGG R01283